long-chain fatty acid activation in an organism or community that the file does not name
Subsystem of Oscillatoria-nigro-viridis (paromita98/RECONSTRUCTION-OF-GENOME-SCALE-METABOLIC-MODEL), a genome-scale metabolic model of an organism or community that the file does not name. It holds 33 reactions.

reaction | equation | compartment | EC | gene rule | PMID
Butanoate:CoA ligase (AMP-forming) | ATP + CoA + Butyrate => PPi + H+ + AMP + Butyryl-CoA | cytosol | 6.2.1.3 | - | -
Palmitate:CoA ligase (AMP-forming) | ATP + CoA + Palmitate => PPi + H+ + AMP + Palmitoyl-CoA | cytosol | 6.2.1.3 | - | -
FACOAL140(ISO) | ATP + CoA + fa1 => PPi + AMP + fa1coa | cytosol | 6.2.1.3 | - | -
FACOAL150(anteiso) | ATP + CoA + fa4 => PPi + AMP + fa4coa | cytosol | 6.2.1.3 | - | -
FACOAL150(ISO) | ATP + CoA + fa3 => PPi + AMP + fa3coa | cytosol | 6.2.1.3 | - | -
FACOAL160(ISO) | ATP + CoA + fa6 => PPi + AMP + fa6coa | cytosol | 6.2.1.3 | - | -
FACOAL170(anteiso) | ATP + CoA + fa12 => PPi + AMP + fa12coa | cytosol | 6.2.1.3 | - | -
FACOAL170(ISO) | ATP + CoA + fa11 => PPi + AMP + fa11coa | cytosol | 6.2.1.3 | - | -
acyl-coenzyme A ligase | ATP + CoA + Myristic acid => PPi + H+ + AMP + Myristoyl-CoA | cytosol | 6.2.1.3 | - | -
fatty-acid-CoA ligase (decanoate transport via vectoral Co-A coupling) | ATP [cytosol] + CoA [cytosol] + H+ [extracellular space] + Decanoate [extracellular space] => PPi [cytosol] + 2 H+ [cytosol] + AMP [cytosol] + Decanoyl-CoA [cytosol] | several | 6.2.1.3 | - | -
fatty-acid-CoA ligase (dodecanoate transport via vectoral Co-A coupling) | ATP [cytosol] + CoA [cytosol] + H+ [extracellular space] + ddca [extracellular space] => PPi [cytosol] + 2 H+ [cytosol] + AMP [cytosol] + Lauroyl-CoA [cytosol] | several | 6.2.1.3 | - | -
fatty-acid-CoA ligase (tetradecanoate transport via vectoral Co-A coupling) | ATP [cytosol] + CoA [cytosol] + H+ [extracellular space] + Myristic acid [extracellular space] => PPi [cytosol] + 2 H+ [cytosol] + AMP [cytosol] + Myristoyl-CoA [cytosol] | several | 6.2.1.3 | - | -
fatty-acid-CoA ligase (tetradecenoate transport via vectoral Co-A coupling) | ATP [cytosol] + CoA [cytosol] + H+ [extracellular space] + tetradecenoate [extracellular space] => PPi [cytosol] + H+ [cytosol] + AMP [cytosol] + Tetradecenoyl-CoA [cytosol] | several | 6.2.1.3 | - | -
fatty-acid-CoA ligase (hexadecanoate transport via vectoral Co-A coupling) | ATP [cytosol] + CoA [cytosol] + H+ [extracellular space] + Palmitate [extracellular space] => PPi [cytosol] + 2 H+ [cytosol] + AMP [cytosol] + Palmitoyl-CoA [cytosol] | several | 6.2.1.3 | - | -
fatty-acid-CoA ligase (hexadecenoate transport via vectoral Co-A coupling) | ATP [cytosol] + CoA [cytosol] + H+ [extracellular space] + hexadecenoate [extracellular space] => PPi [cytosol] + H+ [cytosol] + AMP [cytosol] + Hexadecenoyl-CoA [cytosol] | several | 6.2.1.3 | - | -
fatty-acid-CoA ligase (octadecanoate transport via vectoral Co-A coupling) | ATP [cytosol] + CoA [cytosol] + H+ [extracellular space] + ocdca [extracellular space] => PPi [cytosol] + 2 H+ [cytosol] + AMP [cytosol] + strcoa [cytosol] | several | 6.2.1.3 | - | -
fatty-acid-CoA ligase (octadecenoate transport via vectoral Co-A coupling) | ATP [cytosol] + CoA [cytosol] + H+ [extracellular space] + octadecenoate [extracellular space] => PPi [cytosol] + H+ [cytosol] + AMP [cytosol] + Octadecenoyl-CoA [cytosol] | several | 6.2.1.3 | - | -
fatty-acid-CoA ligase (hexanoate transport via vectoral Co-A coupling) | ATP [cytosol] + CoA [cytosol] + H+ [extracellular space] + Hexanoate [extracellular space] => PPi [cytosol] + 2 H+ [cytosol] + AMP [cytosol] + Hexanoyl-CoA [cytosol] | several | 6.2.1.3 | - | -
fatty-acid-CoA ligase (octanoate transport via vectoral Co-A coupling) | ATP [cytosol] + CoA [cytosol] + H+ [extracellular space] + octanoate [extracellular space] => PPi [cytosol] + 2 H+ [cytosol] + AMP [cytosol] + Octanoyl-CoA [cytosol] | several | 6.2.1.3 | - | -
octanoyl-CoA ligase | ATP + CoA + octanoate => PPi + H+ + AMP + Octanoyl-CoA | cytosol | 6.2.1.3 | - | -
fatty-acid--CoA ligase (octadecynoate) | ATP + CoA + octadecynoate => PPi + AMP + Octadecynoyl-CoA | cytosol | 6.2.1.3 | - | -
acyl-coenzyme A ligase | ATP + CoA + ocdca => PPi + H+ + AMP + strcoa | cytosol | 6.2.1.3 | - | -
acyl-coenzyme A ligase | ATP + CoA + ddca => PPi + H+ + AMP + Lauroyl-CoA | cytosol | 6.2.1.3 | - | -
fatty-acid--CoA ligase (decanoate), peroxisomal | ATP + CoA + Decanoate => PPi + H+ + AMP + Decanoyl-CoA | cytosol | 6.2.1.3 | - | -
fatty-acid--CoA ligase (Iso-C16:1) | ATP + CoA + Fatty acid (Iso-C16:1) <=> PPi + H+ + AMP + Iso-C16:1 CoA | cytosol | 6.2.1.3 | - | -
fatty-acid--CoA ligase (anteiso-C17:1) | ATP + CoA + Fatty acid (Anteiso-C17:1) <=> PPi + H+ + AMP + Anteiso-C17:1 CoA | cytosol | 6.2.1.3 | - | -
fatty-acid--CoA ligase (Iso-C17:1) | ATP + CoA + Fatty acid (Iso-C17:1) <=> PPi + H+ + AMP + Iso-C17:1 CoA | cytosol | 6.2.1.3 | - | -
fatty-acid--CoA ligase (Iso-C14:0) | ATP + CoA + fa1 => PPi + AMP + Iso-C14:0 CoA | cytosol | 6.2.1.3 | - | -
fatty-acid--CoA ligase (anteiso-C15:0) | ATP + CoA + fa4 => PPi + AMP + Anteiso-C15:0 CoA | cytosol | 6.2.1.3 | - | -
fatty-acid--CoA ligase (Iso-C15:0) | ATP + CoA + fa3 => PPi + AMP + Iso-C15:0 CoA | cytosol | 6.2.1.3 | - | -
fatty-acid--CoA ligase (Iso-C16:0) | ATP + CoA + fa6 => PPi + AMP + Iso-C16:0 CoA | cytosol | 6.2.1.3 | - | -
fatty-acid--CoA ligase (Iso-C17:0) | ATP + CoA + fa11 => PPi + AMP + Iso-C17:0 CoA | cytosol | 6.2.1.3 | - | -
acyl coa transferase (c18:1(c9)) | ATP + CoA + Oleate => PPi + H+ + AMP + cis-octadec-9-enoyl-coa | cytosol | 6.2.1.3 | - | -